SRR9220767.asm1 (Gibbons-Lab/2021_microbiome_course_data): Phenylalanine, tyrosine and tryptophan biosynthesis
Organism: an organism or community that the file does not name
3 reactions and 2 genes.
The model file names no subsystems; reactions are grouped by the subsystem or pathway that their identifiers have in BiGG, VMH, KEGG or MetaCyc, so a group may be only a fragment of its pathway.

reaction | equation | compartment | EC | gene rule | PMID
L-Arogenate hydro-lyase | L-Arogenate → CO2 + H2O + L-Phenylalanine | cytosol | 4.2.1.51, 4.2.1.91 | k141_45_186 | -
Quinate dehydrogenase  NADP | Nicotinamide adenine dinucleotide phosphate + Quinate ⇌ 3-Dehydroquinate + H+ + Nicotinamide adenine dinucleotide phosphate - reduced | cytosol | - | k141_15_111 | -
SKDH_1 | 3-Dehydroshikimate + H+ + Nicotinamide adenine dinucleotide - reduced → Nicotinamide adenine dinucleotide + Shikimate | cytosol | - | k141_15_111 | -